AGORA2 Staphylococcus aureus subsp aureus VRS1: Tyrosine metabolism
Organism: Staphylococcus aureus subsp aureus VRS1
3 reactions and 5 genes.

1. prephenate dehydrogenase, EC 1.3.1.12
   NAD+ + Prephenate → 3-(4-hydroxyphenyl)pyruvate + CO2 + NADH  (cytosol)
   Genes: 1116214.3.1236_15.peg

2. Tyrosine Transaminase, EC 2.6.1.1, 2.6.1.5, 2.6.1.57, 2.6.1.9
   2-Oxoglutarate + L-tyrosine ⇌ 3-(4-hydroxyphenyl)pyruvate + L-glutamate  (cytosol)
   Genes: 1116214.3.1836_21.peg or 1116214.3.614_17.peg or 1116214.3.64_21.peg

3. PrephenateNADP+ oxidoreductase(decarboxylating), EC 1.3.1.13
   NADP+ + Prephenate → 3-(4-hydroxyphenyl)pyruvate + CO2 + NADPH  (cytosol)
   Genes: MQA_RS11740

Genes: 1116214.3.1236_15.peg, MQA_RS11740, 1116214.3.1836_21.peg, 1116214.3.614_17.peg, 1116214.3.64_21.peg